Pathway: Histidine metabolism - Bacillus sp. FJAT-18017
KEGG pathway bacf00340
Organism: Bacillus sp. FJAT-18017 (Prokaryotes > Bacteria > Bacilli > Bacillus)
The steps and any description are KEGG's general ones. This genome's genes are matched to them by orthology.
Only part of this genome's gene assignments is listed here.
Class: Metabolism > Amino acid metabolism

## Reactions
* N-(5'-Phospho-D-1'-ribulosylformimino)-5-amino-1-(5''-phospho-D-ribosyl)-4-imidazolecarboxamide => D-erythro-1-(Imidazol-4-yl)glycerol 3-phosphate. N-(5'-Phospho-D-1'-ribulosylformimino)-5-amino-1-(5''-phospho-D-ribosyl)-4-imidazolecarboxamide + L-Glutamine <=> D-erythro-1-(Imidazol-4-yl)glycerol 3-phosphate + 1-(5'-Phosphoribosyl)-5-amino-4-imidazolecarboxamide + L-Glutamate (R04558, EC 4.3.2.10). Catalysed by imidazole glycerol-phosphate synthase subunit HisH: hisH (AM500_02865).
* L-Histidinol phosphate => L-Histidinol. L-Histidinol phosphate + H2O <=> L-Histidinol + Orthophosphate (R03013, EC 3.1.3.15). Catalysed by histidinol-phosphatase (PHP family): AM500_05505.

## Modules complete in this genome
* Histidine biosynthesis, PRPP => histidine (M00026)
